2774_or_mb1_mdr_rdr_dp_mb2_lib_bz_fix (JorgeAEP/JorgeEspejel_MasterThesis): Lipopolysaccharide Biosynthesis / Recycling
Organism: an organism or community that the file does not name
11 reactions and 13 genes.
The model file names no subsystems; reactions are grouped by the subsystem or pathway that their identifiers have in BiGG, VMH, KEGG or MetaCyc, so a group may be only a fragment of its pathway.

1. 3-deoxy -D-manno-octulosonic -acid 8-phosphate synthase (KDOPS), EC 2.5.1.55
   D-Arabinose 5-phosphate + H2O + Phosphoenolpyruvate -> 3-Deoxy-D-manno-octulosonate 8-phosphate + Phosphate  (cytosol)
   Genes: LFDGHD_03327

2. 3-deoxy-manno-octulosonate-8-phosphatase (KDOPP), EC 3.1.3.45
   H2O + 3-Deoxy-D-manno-octulosonate 8-phosphate -> 3-Deoxy-D-manno-2-octulosonate + Phosphate  (cytosol)
   Genes: LFDGHD_04615

3. 3-deoxy-manno-octulosonate cytidylyltransferase (KDOCT2), EC 2.7.7.38
   CTP + 3-Deoxy-D-manno-2-octulosonate -> CMP-3-deoxy-D-manno-octulosonate + Diphosphate  (cytosol)
   Genes: LFDGHD_01951 or LFDGHD_02593

4. 3-deoxy-D-manno-octulosonic acid transferase (MOAT), EC 2.4.99.12
   CMP-3-deoxy-D-manno-octulosonate + 2,3,2'3'-Tetrakis(beta-hydroxymyristoyl)-D-glucosaminyl-1,6-beta-D-glucosamine 1,4'-bisphosphate -> CMP + H+ + KDO-lipid IV(A)  (cytosol)
   Genes: LFDGHD_00854

5. 3-deoxy-D-manno-octulosonic acid transferase (MOAT2), EC 2.4.99.13
   CMP-3-deoxy-D-manno-octulosonate + KDO-lipid IV(A) -> CMP + H+ + KDO(2)-lipid IV(A)  (cytosol)
   Genes: LFDGHD_00854

6. UDP-N-acetylglucosamine acyltransferase (UAGAAT), EC 2.3.1.129
   (R)-3-Hydroxytetradecanoyl-[acyl-carrier protein] + UDP-N-acetyl-D-glucosamine <-> Acyl carrier protein + UDP-3-O-(3-hydroxytetradecanoyl)-N-acetylglucosamine  (cytosol)
   Genes: LFDGHD_01492 or LFDGHD_01530

7. UDP-3-O-acetylglucosamine deacetylase (UHGADA), EC 3.5.1.108
   H2O + UDP-3-O-(3-hydroxytetradecanoyl)-N-acetylglucosamine -> Acetate + UDP-3-O-(3-hydroxytetradecanoyl)-D-glucosamine  (cytosol)
   Genes: LFDGHD_02808

8. UDP-3-O-(3-hydroxymyristoyl)glucosamine acyltransferase (U23GAAT), EC 2.3.1.191
   (R)-3-Hydroxytetradecanoyl-[acyl-carrier protein] + UDP-3-O-(3-hydroxytetradecanoyl)-D-glucosamine -> Acyl carrier protein + H+ + UDP-2,3-bis(3-hydroxytetradecanoyl)glucosamine  (cytosol)
   Genes: LFDGHD_01715 or LFDGHD_02812

9. Lipid A disaccaride synthase (LPADSS), EC 2.4.1.182
   2,3-Bis(3-hydroxytetradecanoyl)-beta-D-glucosaminyl 1-phosphate + UDP-2,3-bis(3-hydroxytetradecanoyl)glucosamine -> H+ + Lipid A Disaccharide + UDP  (cytosol)
   Genes: LFDGHD_02943

10. Tetraacyldisaccharide 4'kinase (TDSK), EC 2.7.1.130
   ATP + Lipid A Disaccharide -> ADP + H+ + 2,3,2'3'-Tetrakis(beta-hydroxymyristoyl)-D-glucosaminyl-1,6-beta-D-glucosamine 1,4'-bisphosphate  (cytosol)
   Genes: LFDGHD_04781

11. UDP-sugar hydrolase (USHD), EC 3.6.1.54
   H2O + UDP-2,3-bis(3-hydroxytetradecanoyl)glucosamine -> 2 H+ + 2,3-Bis(3-hydroxytetradecanoyl)-beta-D-glucosaminyl 1-phosphate + UMP  (cytosol)
   Genes: LFDGHD_01647